Inositol phosphate metabolism in Mycolicibacterium phlei
Subsystem of KBase model GCF_001583415.1, a genome-scale metabolic model of Mycolicibacterium phlei. It holds 4 reactions and 4 genes.
The model file names no subsystems; reactions are grouped by the subsystem or pathway that their identifiers have in BiGG, VMH, KEGG or MetaCyc, so a group may be only a fragment of its pathway.

reaction | equation | compartment | EC | gene rule | PMID
1D-myo-Inositol 1-phosphate phosphohydrolase | H2O + Inositol 1-phosphate → Phosphate + L-Inositol | cytosol | 3.1.3.25 | MPHLCCUG_RS15215 and MPHLCCUG_RS06965 | -
myo-Inositol-1-phosphate synthase | Inositol 1-phosphate ⇌ D-glucose-6-phosphate | cytosol | - | MPHLCCUG_RS25365 | -
1D-myo-Inositol 4-phosphate phosphohydrolase | H2O + Inositol 4-phosphate → Phosphate + L-Inositol | cytosol | 3.1.3.25 | MPHLCCUG_RS15215 and MPHLCCUG_RS06965 | -
2,4,6/3,5-Pentahydroxycyclohexanone hydro-lyase | 2-Inosose → H2O + DKDI | cytosol | 4.2.1.44 | MPHLCCUG_RS13345 | -